Metabolic pathways - Denitratisoma oestradiolicum (part 3 of 7)
KEGG pathway doe01100
Organism: Denitratisoma oestradiolicum (Prokaryotes > Bacteria > Betaproteobacteria > Denitratisoma)
Derived from the reference map by orthology, which does not show that the pathway is active here.

[Denitrification, nitrate => nitrogen (module M00529, complete in this genome)]
(2) Nitrite <=> Nitric oxide. Nitric oxide + H2O + Ferricytochrome c <=> Nitrite + Ferrocytochrome c + H+ (R00783, EC 1.7.2.1). Catalysed by nitrite reductase (NO-forming) / hydroxylamine reductase: nirS (DENOEST_2955), nirS (DENOEST_3035). Alternatively: Nitric oxide + H2O + Oxidized azurin <=> Nitrite + Reduced azurin + H+ (R00785, EC 1.7.2.1). Catalysed by nitrite reductase (NO-forming) / hydroxylamine reductase: nirS.
(3) Nitric oxide <=> Nitrous oxide. 2 Nitric oxide + 2 Ferrocytochrome c + 2 H+ <=> Nitrous oxide + 2 Ferricytochrome c + H2O (R00294, EC 1.7.2.5). Catalysed by nitric oxide reductase subunit C: norC (DENOEST_3260); nitric oxide reductase subunit B: norB (DENOEST_3261).
(4) Nitrous oxide <=> Nitrogen. Nitrogen + 2 Ferricytochrome c + H2O <=> Nitrous oxide + 2 Ferrocytochrome c + 2 H+ (R02804, EC 1.7.2.4). Catalysed by nitrous-oxide reductase: nosZ (DENOEST_3738).

[Guanine ribonucleotide biosynthesis, IMP => GDP,GTP (module M00050, complete in this genome)]
(1) IMP <=> Xanthosine 5'-phosphate. IMP + NAD+ + H2O <=> Xanthosine 5'-phosphate + NADH + H+ (R01130, EC 1.1.1.205). Catalysed by IMP dehydrogenase: guaB (DENOEST_2026).
(2) Xanthosine 5'-phosphate <=> GMP. ATP + Xanthosine 5'-phosphate + Ammonia <=> AMP + Diphosphate + GMP (R01230, EC 6.3.5.2). Catalysed by GMP synthase (glutamine-hydrolysing): guaA (DENOEST_2025). Alternatively: ATP + Xanthosine 5'-phosphate + L-Glutamine + H2O <=> AMP + Diphosphate + GMP + L-Glutamate (R01231, EC 6.3.5.2). Catalysed by GMP synthase (glutamine-hydrolysing): guaA.
(3) GMP <=> GDP. ATP + GMP <=> ADP + GDP (R00332, EC 2.7.4.8). Catalysed by guanylate kinase: gmk (DENOEST_3473).
(4) GDP <=> GTP. ATP + GDP <=> ADP + GTP (R00330, EC 2.7.4.6). Catalysed by nucleoside-diphosphate kinase: ndk (DENOEST_2793).

[Pyrimidine ribonucleotide biosynthesis, UMP => UDP/UTP,CDP/CTP (module M00052, complete in this genome)]
(1) UMP <=> UDP. ATP + UMP <=> ADP + UDP (R00158, EC 2.7.4.22). Catalysed by uridylate kinase: pyrH (DENOEST_0894).
(2) UDP <=> UTP. ATP + UDP <=> ADP + UTP (R00156, EC 2.7.4.6). Catalysed by nucleoside-diphosphate kinase: ndk.
(3) UTP <=> CTP. ATP + UTP + Ammonia <=> ADP + Orthophosphate + CTP (R00571, EC 6.3.4.2). Catalysed by CTP synthase: pyrG (DENOEST_2317). Alternatively: ATP + UTP + L-Glutamine + H2O <=> ADP + Orthophosphate + CTP + L-Glutamate (R00573, EC 6.3.4.2). Catalysed by CTP synthase: pyrG.
(4) CTP <=> CDP. ATP + CDP <=> ADP + CTP (R00570, EC 2.7.4.6). Catalysed by nucleoside-diphosphate kinase: ndk.

[ADP-LDmanHep biosynthesis, sedoheptulose-7P => ADP-LDmanHep (module M00064, complete in this genome)]
(1) Sedoheptulose 7-phosphate <=> D-glycero-beta-D-manno-Heptose 7-phosphate (R05645, EC 5.3.1.28). Catalysed by D-sedoheptulose 7-phosphate isomerase: yraO (DENOEST_3102).
(2) D-glycero-beta-D-manno-Heptose 7-phosphate <=> D-glycero-beta-D-manno-Heptose 1,7-bisphosphate. ATP + D-glycero-beta-D-manno-Heptose 7-phosphate <=> ADP + D-glycero-beta-D-manno-Heptose 1,7-bisphosphate (R05646, EC 2.7.1.167). Catalysed by D-glycero-beta-D-manno-heptose-7-phosphate kinase: rfaE (DENOEST_3044).
(3) D-glycero-beta-D-manno-Heptose 1,7-bisphosphate <=> D-glycero-beta-D-manno-Heptose 1-phosphate. D-glycero-beta-D-manno-Heptose 1,7-bisphosphate + H2O <=> D-glycero-beta-D-manno-Heptose 1-phosphate + Orthophosphate (R05647, EC 3.1.3.82). Catalysed by D-glycero-D-manno-heptose 1,7-bisphosphate phosphatase: DENOEST_0238.
(4) D-glycero-beta-D-manno-Heptose 1-phosphate <=> ADP-D-glycero-beta-D-manno-heptose. ATP + D-glycero-beta-D-manno-Heptose 1-phosphate <=> Diphosphate + ADP-D-glycero-beta-D-manno-heptose (R05644, EC 2.7.7.70). Catalysed by D-glycero-beta-D-manno-heptose 1-phosphate adenylyltransferase: DENOEST_3104.
(5) ADP-D-glycero-beta-D-manno-heptose <=> ADP-L-glycero-beta-D-manno-heptose (R05176, EC 5.1.3.20). Catalysed by ADP-L-glycero-D-manno-heptose 6-epimerase: waaD (DENOEST_3045).

[NAD biosynthesis, aspartate => quinolinate => NAD (module M00115, complete in this genome)]
(1) L-Aspartate <=> Iminoaspartate. L-Aspartate + Oxygen <=> Iminoaspartate + Hydrogen peroxide (R00481, EC 1.4.3.16). Catalysed by L-aspartate oxidase: nadB (DENOEST_2204).
(2) Iminoaspartate <=> Quinolinate. Quinolinate + 2 H2O + Orthophosphate <=> Iminoaspartate + Glycerone phosphate (R04292, EC 2.5.1.72). Catalysed by quinolinate synthase: nadA (DENOEST_3917).
(3) Quinolinate <=> Nicotinate D-ribonucleotide. Nicotinate D-ribonucleotide + Diphosphate + CO2 <=> Quinolinate + 5-Phospho-alpha-D-ribose 1-diphosphate (R03348, EC 2.4.2.19). Catalysed by nicotinate-nucleotide pyrophosphorylase (carboxylating): nadC (DENOEST_2368).
(4) Nicotinate D-ribonucleotide <=> Deamino-NAD+. ATP + Nicotinate D-ribonucleotide <=> Diphosphate + Deamino-NAD+ (R03005, EC 2.7.7.18). Catalysed by nicotinate-nucleotide adenylyltransferase: nadD (DENOEST_3202).
(5) Deamino-NAD+ <=> NAD+. ATP + Deamino-NAD+ + L-Glutamine + H2O <=> AMP + Diphosphate + NAD+ + L-Glutamate (R00257, EC 6.3.5.1). Catalysed by NAD+ synthase (glutamine-hydrolysing): nadE (DENOEST_2664).

[Pantothenate biosynthesis, valine/L-aspartate => pantothenate (module M00119, complete in this genome)]
(1) L-Valine <=> 3-Methyl-2-oxobutanoic acid. Reaction R01214 (ilvE), as in step 5 of module M00019.
(2) 3-Methyl-2-oxobutanoic acid <=> 2-Dehydropantoate. 5,10-Methylenetetrahydrofolate + 3-Methyl-2-oxobutanoic acid + H2O <=> Tetrahydrofolate + 2-Dehydropantoate (R01226, EC 2.1.2.11). Catalysed by 3-methyl-2-oxobutanoate hydroxymethyltransferase: panB (DENOEST_0800).
(3) 2-Dehydropantoate <=> (R)-Pantoate. (R)-Pantoate + NADP+ <=> 2-Dehydropantoate + NADPH + H+ (R02472, EC 1.1.1.169). Catalysed by 2-dehydropantoate 2-reductase: DENOEST_1213, DENOEST_1214.
(4) New starting compound: L-Aspartate <=> beta-Alanine. L-Aspartate <=> beta-Alanine + CO2 (R00489, EC 4.1.1.11). Catalysed by aspartate 1-decarboxylase: panD (DENOEST_0798).
(5) (R)-Pantoate + beta-Alanine <=> Pantothenate. ATP + (R)-Pantoate + beta-Alanine <=> AMP + Diphosphate + Pantothenate (R02473, EC 6.3.2.1). Catalysed by pantoate--beta-alanine ligase: panC (DENOEST_0799).

[Coenzyme A biosynthesis, pantothenate => CoA (module M00120, complete in this genome)]
(1) Pantothenate <=> D-4'-Phosphopantothenate. ATP + Pantothenate <=> ADP + D-4'-Phosphopantothenate (R03018, EC 2.7.1.33). Catalysed by type III pantothenate kinase: coaX (DENOEST_3908).
(2) D-4'-Phosphopantothenate <=> (R)-4'-Phosphopantothenoyl-L-cysteine. CTP + D-4'-Phosphopantothenate + L-Cysteine <=> CMP + Diphosphate + (R)-4'-Phosphopantothenoyl-L-cysteine (R04231, EC 6.3.2.5). Catalysed by phosphopantothenoylcysteine decarboxylase / phosphopantothenate---cysteine ligase: dfp (DENOEST_1022).
(3) (R)-4'-Phosphopantothenoyl-L-cysteine <=> Pantetheine 4'-phosphate. (R)-4'-Phosphopantothenoyl-L-cysteine <=> Pantetheine 4'-phosphate + CO2 (R03269, EC 4.1.1.36). Catalysed by phosphopantothenoylcysteine decarboxylase / phosphopantothenate---cysteine ligase: dfp.
(4) Pantetheine 4'-phosphate <=> Dephospho-CoA. ATP + Pantetheine 4'-phosphate <=> Diphosphate + Dephospho-CoA (R03035, EC 2.7.7.3). Catalysed by pantetheine-phosphate adenylyltransferase: coaD (DENOEST_3640).
(5) Dephospho-CoA <=> CoA. ATP + Dephospho-CoA <=> ADP + CoA (R00130, EC 2.7.1.24). Catalysed by dephospho-CoA kinase: coaE (DENOEST_3905).

[Biotin biosynthesis, pimeloyl-ACP/CoA => biotin (module M00123, complete in this genome)]
(1) Pimeloyl-[acyl-carrier protein] <=> 8-Amino-7-oxononanoate. Pimeloyl-[acyl-carrier protein] + L-Alanine <=> 8-Amino-7-oxononanoate + Acyl-carrier protein + CO2 (R10124, EC 2.3.1.47). Catalysed by 8-amino-7-oxononanoate synthase: bioF (DENOEST_2252).
(2) New starting compound: Pimeloyl-CoA <=> 8-Amino-7-oxononanoate. Pimeloyl-CoA + L-Alanine <=> 8-Amino-7-oxononanoate + CoA + CO2 (R03210, EC 2.3.1.47). Catalysed by 8-amino-7-oxononanoate synthase: bioF.
(3) 8-Amino-7-oxononanoate <=> 7,8-Diaminononanoate. S-Adenosyl-L-methionine + 8-Amino-7-oxononanoate <=> S-Adenosyl-4-methylthio-2-oxobutanoate + 7,8-Diaminononanoate (R03231, EC 2.6.1.62). Catalysed by adenosylmethionine---8-amino-7-oxononanoate aminotransferase: bioA (DENOEST_2254).
(4) 7,8-Diaminononanoate <=> Dethiobiotin. ATP + 7,8-Diaminononanoate + CO2 <=> ADP + Orthophosphate + Dethiobiotin (R03182, EC 6.3.3.3). Catalysed by dethiobiotin synthetase: bioD (DENOEST_2245).
(5) Dethiobiotin <=> Biotin. Dethiobiotin + Sulfur donor + 2 S-Adenosyl-L-methionine + 2 e- + 2 H+ <=> Biotin + 2 L-Methionine + 2 5'-Deoxyadenosine (R01078, EC 2.8.1.6). Catalysed by biotin synthase: bioB (DENOEST_0447).

[Molybdenum cofactor biosynthesis, GTP => molybdenum cofactor (module M00880, complete in this genome)]
(1) GTP <=> (8S)-3',8-Cyclo-7,8-dihydroguanosine 5'-triphosphate. GTP + S-Adenosyl-L-methionine + Reduced acceptor <=> (8S)-3',8-Cyclo-7,8-dihydroguanosine 5'-triphosphate + 5'-Deoxyadenosine + L-Methionine + Acceptor (R09394, EC 4.1.99.22). Catalysed by GTP 3',8-cyclase: moaA (DENOEST_1078), moaA (DENOEST_1996).
(2) (8S)-3',8-Cyclo-7,8-dihydroguanosine 5'-triphosphate <=> Precursor Z. (8S)-3',8-Cyclo-7,8-dihydroguanosine 5'-triphosphate + H2O <=> Precursor Z + Diphosphate (R11372, EC 4.6.1.17). Catalysed by cyclic pyranopterin monophosphate synthase: moaC (DENOEST_1432).
(3) Precursor Z <=> Molybdopterin. Precursor Z + 2 Thiocarboxy-[sulfur-carrier protein] <=> Molybdopterin + 2 Sulfur-carrier protein (R09395, EC 2.8.1.12). Catalysed by molybdopterin synthase catalytic subunit: moaE (DENOEST_0986).
(4) Molybdopterin <=> Adenylated molybdopterin. ATP + Molybdopterin <=> Diphosphate + Adenylated molybdopterin (R09726, EC 2.7.7.75). Catalysed by molybdopterin adenylyltransferase: mogA (DENOEST_3570).
(5) Adenylated molybdopterin <=> Molybdoenzyme molybdenum cofactor. Adenylated molybdopterin + Molybdate <=> Molybdoenzyme molybdenum cofactor + AMP + H2O (R09735, EC 2.10.1.1). Catalysed by molybdopterin molybdotransferase: moeA (DENOEST_0455).

[Adenine ribonucleotide biosynthesis, IMP => ADP,ATP (module M00049, complete in this genome)]
(1) IMP <=> N6-(1,2-Dicarboxyethyl)-AMP. GTP + IMP + L-Aspartate <=> GDP + Orthophosphate + N6-(1,2-Dicarboxyethyl)-AMP (R01135, EC 6.3.4.4). Catalysed by adenylosuccinate synthase: purA (DENOEST_2778).
(2) N6-(1,2-Dicarboxyethyl)-AMP <=> AMP. N6-(1,2-Dicarboxyethyl)-AMP <=> Fumarate + AMP (R01083, EC 4.3.2.2). Catalysed by adenylosuccinate lyase: purB.
(3) AMP <=> ADP. ATP + AMP <=> 2 ADP (R00127, EC 2.7.4.3). Catalysed by adenylate kinase: adk (DENOEST_3239).
(4) ADP <=> ATP. ATP + NDP <=> ADP + Nucleoside triphosphate (R00331, EC 2.7.4.6). Catalysed by nucleoside-diphosphate kinase: ndk.

[CMP-KDO biosynthesis, ribulose-5P => CMP-KDO (module M00063, complete in this genome)]
(1) D-Ribulose 5-phosphate <=> D-Arabinose 5-phosphate. D-Arabinose 5-phosphate <=> D-Ribulose 5-phosphate (R01530, EC 5.3.1.13). Catalysed by arabinose-5-phosphate isomerase: kdsD (DENOEST_2755).
(2) D-Arabinose 5-phosphate <=> 3-Deoxy-D-manno-octulosonate 8-phosphate. 3-Deoxy-D-manno-octulosonate 8-phosphate + Orthophosphate <=> Phosphoenolpyruvate + D-Arabinose 5-phosphate + H2O (R03254, EC 2.5.1.55). Catalysed by 2-dehydro-3-deoxyphosphooctonate aldolase (KDO 8-P synthase): kdsA (DENOEST_2316).
(3) 3-Deoxy-D-manno-octulosonate 8-phosphate <=> 3-Deoxy-D-manno-octulosonate. 3-Deoxy-D-manno-octulosonate 8-phosphate + H2O <=> 3-Deoxy-D-manno-octulosonate + Orthophosphate (R03350, EC 3.1.3.45). Catalysed by 3-deoxy-D-manno-octulosonate 8-phosphate phosphatase (KDO 8-P phosphatase): kdsC (DENOEST_2756).
(4) 3-Deoxy-D-manno-octulosonate <=> CMP-3-deoxy-D-manno-octulosonate. CTP + 3-Deoxy-D-manno-octulosonate <=> Diphosphate + CMP-3-deoxy-D-manno-octulosonate (R03351, EC 2.7.7.38). Catalysed by 3-deoxy-manno-octulosonate cytidylyltransferase (CMP-KDO synthetase): kdsB (DENOEST_3238).

[Glycine cleavage system (module M00621, complete in this genome)]
(1) Glycine + Lipoylprotein <=> [Protein]-S8-aminomethyldihydrolipoyllysine + CO2 (R03425, EC 1.4.4.2). Catalysed by glycine cleavage system P protein (glycine dehydrogenase): gcvP (DENOEST_1509).
(2) [Protein]-S8-aminomethyldihydrolipoyllysine + Tetrahydrofolate <=> Dihydrolipoylprotein + 5,10-Methylenetetrahydrofolate + Ammonia (R04125, EC 2.1.2.10). Catalysed by glycine cleavage system T protein (aminomethyltransferase): gcvT (DENOEST_1511).
(3) Dihydrolipoylprotein <=> Lipoylprotein. Dihydrolipoylprotein + NAD+ <=> Lipoylprotein + NADH + H+ (R03815, EC 1.8.1.4). Catalysed by dihydrolipoyl dehydrogenase: lpd, odhL.
(4) From the substrate of step 2: Glycine + Tetrahydrofolate <=> Ammonia + 5,10-Methylenetetrahydrofolate. Glycine + Tetrahydrofolate + NAD+ <=> 5,10-Methylenetetrahydrofolate + Ammonia + CO2 + NADH + H+ (R01221, EC 1.4.1.27). Catalysed by glycine cleavage system P protein (glycine dehydrogenase): gcvP; dihydrolipoyl dehydrogenase: lpd, odhL; glycine cleavage system T protein (aminomethyltransferase): gcvT; glycine cleavage system H protein: gcvH (DENOEST_1510).

[Leucine biosynthesis, 2-oxoisovalerate => 2-oxoisocaproate (module M00432, complete in this genome)]
(1) 3-Methyl-2-oxobutanoic acid + Acetyl-CoA <=> alpha-Isopropylmalate. alpha-Isopropylmalate + CoA <=> Acetyl-CoA + 3-Methyl-2-oxobutanoic acid + H2O (R01213, EC 2.3.3.13). Catalysed by 2-isopropylmalate synthase: leuA (DENOEST_1465).
(2) alpha-Isopropylmalate => (2R,3S)-3-Isopropylmalate. alpha-Isopropylmalate <=> 2-Isopropylmaleate + H2O (R03968, EC 4.2.1.33). Catalysed by 3-isopropylmalate/(R)-2-methylmalate dehydratase large subunit: leuC (DENOEST_0737), leuC (DENOEST_2415), leuC (DENOEST_2417); 3-isopropylmalate/(R)-2-methylmalate dehydratase small subunit: leuD (DENOEST_0738), leuD (DENOEST_2414), leuD (DENOEST_2416). Then: (2R,3S)-3-Isopropylmalate <=> 2-Isopropylmaleate + H2O (R04001, EC 4.2.1.33). Catalysed by 3-isopropylmalate/(R)-2-methylmalate dehydratase large subunit: leuC; 3-isopropylmalate/(R)-2-methylmalate dehydratase small subunit: leuD.
(3) (2R,3S)-3-Isopropylmalate <=> 4-Methyl-2-oxopentanoate. (2R,3S)-3-Isopropylmalate + NAD+ <=> (2S)-2-Isopropyl-3-oxosuccinate + NADH + H+ (R04426, EC 1.1.1.85). Catalysed by 3-isopropylmalate dehydrogenase: leuB (DENOEST_0739). Then: 4-Methyl-2-oxopentanoate + CO2 <=> (2S)-2-Isopropyl-3-oxosuccinate (R01652). Non-enzymatic.

[Fatty acid biosynthesis, initiation (module M00082, complete in this genome)]
(1) Acetyl-CoA <=> Malonyl-CoA. ATP + Acetyl-CoA + HCO3- <=> ADP + Orthophosphate + Malonyl-CoA (R00742, EC 6.4.1.2). Catalysed by acetyl-CoA carboxylase, biotin carboxylase subunit: accC (DENOEST_3505); acetyl-CoA carboxylase carboxyl transferase subunit alpha: accA (DENOEST_2795); acetyl-CoA carboxylase carboxyl transferase subunit beta: accD (DENOEST_0747); acetyl-CoA carboxylase biotin carboxyl carrier protein: accB (DENOEST_3504).
(2) Malonyl-CoA <=> Malonyl-[acyl-carrier protein]. Malonyl-CoA + Acyl-carrier protein <=> CoA + Malonyl-[acyl-carrier protein] (R01626, EC 2.3.1.39). Catalysed by [acyl-carrier-protein] S-malonyltransferase: fabD (DENOEST_2214).
(3) From the substrate of step 1: Acetyl-CoA <=> Acetyl-[acyl-carrier protein]. Reaction R01624. No gene is listed for this step.
(4) Acetyl-[acyl-carrier protein] + Malonyl-[acyl-carrier protein] <=> Acetoacetyl-[acp]. Reaction R04355 (fabF), as in step 1 of module M00083.
  Alternative to steps 3-4: Acetyl-CoA + Malonyl-[acyl-carrier protein] <=> Acetoacetyl-[acp]. Acetyl-CoA + Malonyl-[acyl-carrier protein] <=> Acetoacetyl-[acp] + CoA + CO2 (R10707, EC 2.3.1.180). Catalysed by 3-oxoacyl-[acyl-carrier-protein] synthase III: DENOEST_0841, DENOEST_1145, fabH (DENOEST_2215).

[dTDP-L-Rha biosynthesis, Glc-1P => dTDP-L-Rha (module M00793, complete in this genome)]
(1) D-Glucose 1-phosphate <=> dTDP-glucose. dTTP + D-Glucose 1-phosphate <=> Diphosphate + dTDP-glucose (R02328, EC 2.7.7.24). Catalysed by glucose-1-phosphate thymidylyltransferase: rmlA (DENOEST_0711).
(2) dTDP-glucose <=> dTDP-4-oxo-6-deoxy-D-glucose. dTDP-glucose <=> dTDP-4-oxo-6-deoxy-D-glucose + H2O (R06513, EC 4.2.1.46). Catalysed by dTDP-glucose 4,6-dehydratase: rmlB (DENOEST_0710).
(3) dTDP-4-oxo-6-deoxy-D-glucose <=> dTDP-4-dehydro-beta-L-rhamnose (R06514, EC 5.1.3.13). Catalysed by dTDP-4-dehydrorhamnose 3,5-epimerase: rmlC (DENOEST_0712), rfbC (DENOEST_3343).
(4) dTDP-4-dehydro-beta-L-rhamnose <=> dTDP-L-rhamnose. dTDP-L-rhamnose + NADP+ <=> dTDP-4-dehydro-beta-L-rhamnose + NADPH + H+ (R02777, EC 1.1.1.133). Catalysed by dTDP-4-dehydrorhamnose reductase: rmlD (DENOEST_0713).

[Glycogen biosynthesis, glucose-1P => glycogen/starch (module M00854, complete in this genome)]
(1) D-Glucose 1-phosphate <=> UDP-glucose. UTP + D-Glucose 1-phosphate <=> Diphosphate + UDP-glucose (R00289, EC 2.7.7.9). Catalysed by UTP--glucose-1-phosphate uridylyltransferase: gtaB (DENOEST_1009).
(2) UDP-glucose <=> Amylose. Reaction R00292. No gene is listed for this step.
(3) From the substrate of step 1: D-Glucose 1-phosphate <=> ADP-glucose. ATP + D-Glucose 1-phosphate <=> Diphosphate + ADP-glucose (R00948, EC 2.7.7.27). Catalysed by glucose-1-phosphate adenylyltransferase: glgC (DENOEST_3578).
(4) ADP-glucose <=> Amylose. ADP-glucose + Amylose <=> ADP + Amylose (R02421, EC 2.4.1.21). Catalysed by starch synthase: glgA (DENOEST_3583).
(5) Amylose <=> Starch (R02110, EC 2.4.1.18). Catalysed by 1,4-alpha-glucan branching enzyme: glgB (DENOEST_3577).

[Lipoic acid biosynthesis, plants and bacteria, octanoyl-ACP => dihydrolipoyl-E2/H (module M00881, complete in this genome)]
(1) Octanoyl-[acp] <=> [Lipoyl-carrier protein E2]-N6-octanoyl-L-lysine. Octanoyl-[acp] + Lipoyl-carrier protein E2 <=> [Lipoyl-carrier protein E2]-N6-octanoyl-L-lysine + Acyl-carrier protein (R12427, EC 2.3.1.181). Catalysed by lipoyl(octanoyl) transferase: lipB (DENOEST_3307).
(2) [Lipoyl-carrier protein E2]-N6-octanoyl-L-lysine <=> Enzyme N6-(dihydrolipoyl)lysine. [Lipoyl-carrier protein E2]-N6-octanoyl-L-lysine + [Fe-S] cluster scaffold protein carrying a [4Fe-4S]2+ cluster + 2 S-Adenosyl-L-methionine + 2 Reduced [2Fe-2S] ferredoxin + 8 H+ <=> Enzyme N6-(dihydrolipoyl)lysine + [Fe-S] cluster scaffold protein + 2 Hydrogen sulfide + 4 Fe2+ + 2 L-Methionine + 2 5'-Deoxyadenosine + 2 Oxidized [2Fe-2S] ferredoxin (R12423, EC 2.8.1.8). Catalysed by lipoyl synthase: lipA (DENOEST_1203), lipA (DENOEST_3308).
(3) From the substrate of step 1: Octanoyl-[acp] <=> [Glycine cleavage system H]-N6-octanoyl-L-lysine. Octanoyl-[acp] + Glycine cleavage system H <=> [Glycine cleavage system H]-N6-octanoyl-L-lysine + Acyl-carrier protein (R12428, EC 2.3.1.181). Catalysed by lipoyl(octanoyl) transferase: lipB.
(4) [Glycine cleavage system H]-N6-octanoyl-L-lysine <=> Dihydrolipoylprotein. [Glycine cleavage system H]-N6-octanoyl-L-lysine + [Fe-S] cluster scaffold protein carrying a [4Fe-4S]2+ cluster + 2 S-Adenosyl-L-methionine + 2 Reduced [2Fe-2S] ferredoxin + 8 H+ <=> Dihydrolipoylprotein + [Fe-S] cluster scaffold protein + 2 Hydrogen sulfide + 4 Fe2+ + 2 L-Methionine + 2 5'-Deoxyadenosine + 2 Oxidized [2Fe-2S] ferredoxin (R12424, EC 2.8.1.8). Catalysed by lipoyl synthase: lipA.

[UDP-MurNAc biosynthesis, anhMurNAc => UDP-MurNAc (module M00996, complete in this genome)]
(1) 1,6-Anhydro-N-acetyl-beta-muramate <=> N-Acetylmuramic acid 6-phosphate. ATP + 1,6-Anhydro-N-acetyl-beta-muramate + H2O <=> ADP + N-Acetylmuramic acid 6-phosphate (R12755, EC 2.7.1.170). Catalysed by anhydro-N-acetylmuramic acid kinase: anmK (DENOEST_0349).
(2) N-Acetylmuramic acid 6-phosphate <=> N-Acetylmuramate. N-Acetylmuramic acid 6-phosphate + H2O <=> N-Acetylmuramate + Orthophosphate (R11785, EC 3.1.3.105). Catalysed by N-acetyl-D-muramate 6-phosphate phosphatase: mupP (DENOEST_2812).
(3) N-Acetylmuramate <=> N-Acetylmuramic acid alpha-1-phosphate. N-Acetylmuramate + ATP <=> N-Acetylmuramic acid alpha-1-phosphate + ADP (R11024, EC 2.7.1.221). Catalysed by N-acetylmuramate 1-kinase: amgK (DENOEST_2846).
(4) N-Acetylmuramic acid alpha-1-phosphate <=> UDP-N-acetylmuramate. N-Acetylmuramic acid alpha-1-phosphate + UTP <=> UDP-N-acetylmuramate + Diphosphate (R11025, EC 2.7.7.99). Catalysed by N-acetyl-alpha-D-muramate 1-phosphate uridylyltransferase: murU (DENOEST_2847).

[Serine biosynthesis, glycerate-3P => serine (module M00020, complete in this genome)]
(1) 3-Phospho-D-glycerate <=> 3-Phosphonooxypyruvate. 3-Phospho-D-glycerate + NAD+ <=> 3-Phosphonooxypyruvate + NADH + H+ (R01513, EC 1.1.1.95). Catalysed by D-3-phosphoglycerate dehydrogenase / 2-oxoglutarate reductase: DENOEST_2806.
(2) 3-Phosphonooxypyruvate <=> O-Phospho-L-serine. O-Phospho-L-serine + 2-Oxoglutarate <=> 3-Phosphonooxypyruvate + L-Glutamate (R04173, EC 2.6.1.52). Catalysed by phosphoserine aminotransferase: serC (DENOEST_2807).
(3) O-Phospho-L-serine <=> L-Serine. O-Phospho-L-serine + H2O <=> L-Serine + Orthophosphate (R00582, EC 3.1.3.3). Catalysed by phosphoserine / homoserine phosphotransferase: thrH.

[Phenylalanine biosynthesis, chorismate => phenylpyruvate => phenylalanine (module M00024, complete in this genome)]
(1) Chorismate <=> Prephenate (R01715, EC 5.4.99.5). Catalysed by chorismate mutase / prephenate dehydratase: pheA (DENOEST_2805).
(2) Prephenate <=> Phenylpyruvate. Prephenate <=> Phenylpyruvate + H2O + CO2 (R01373, EC 4.2.1.51). Catalysed by chorismate mutase / prephenate dehydratase: pheA.
(3) Phenylpyruvate <=> L-Phenylalanine. L-Phenylalanine + 2-Oxoglutarate <=> Phenylpyruvate + L-Glutamate (R00694, EC 2.6.1.57, 2.6.1.9). Catalysed by histidinol-phosphate aminotransferase: hisC (DENOEST_2609), hisC (DENOEST_2804); aromatic-amino-acid transaminase: tyrB (DENOEST_1656).

[Tyrosine biosynthesis, chorismate => HPP => tyrosine (module M00025, complete in this genome)]
(1) Chorismate <=> Prephenate. Reaction R01715 (pheA), as in step 1 of module M00024.
(2) Prephenate <=> 3-(4-Hydroxyphenyl)pyruvate. Prephenate + NAD+ <=> 3-(4-Hydroxyphenyl)pyruvate + CO2 + NADH + H+ (R01728, EC 1.3.1.12). Catalysed by prephenate dehydrogenase: DENOEST_2803.
(3) 3-(4-Hydroxyphenyl)pyruvate <=> L-Tyrosine. L-Tyrosine + 2-Oxoglutarate <=> 3-(4-Hydroxyphenyl)pyruvate + L-Glutamate (R00734, EC 2.6.1.57, 2.6.1.9). Catalysed by histidinol-phosphate aminotransferase: hisC; aromatic-amino-acid transaminase: tyrB.

[Proline biosynthesis, glutamate => proline (module M00015, complete in this genome)]
(1) L-Glutamate <=> L-Glutamyl 5-phosphate. ATP + L-Glutamate <=> ADP + L-Glutamyl 5-phosphate (R00239, EC 2.7.2.11). Catalysed by glutamate 5-kinase: proB (DENOEST_0471).
(2) L-Glutamyl 5-phosphate <=> L-Glutamate 5-semialdehyde. L-Glutamate 5-semialdehyde + Orthophosphate + NADP+ <=> L-Glutamyl 5-phosphate + NADPH + H+ (R03313, EC 1.2.1.41). Catalysed by glutamate-5-semialdehyde dehydrogenase: proA (DENOEST_3609).
(3) L-Glutamate 5-semialdehyde <=> (S)-1-Pyrroline-5-carboxylate. L-Glutamate 5-semialdehyde <=> (S)-1-Pyrroline-5-carboxylate + H2O (R03314). Non-enzymatic.
(4) (S)-1-Pyrroline-5-carboxylate <=> L-Proline. L-Proline + NADP+ <=> (S)-1-Pyrroline-5-carboxylate + NADPH + H+ (R01251, EC 1.5.1.2). Catalysed by pyrroline-5-carboxylate reductase: proC (DENOEST_0251).

[Propanoyl-CoA metabolism, propanoyl-CoA => succinyl-CoA (module M00741, complete in this genome)]
(1) Propanoyl-CoA <=> (S)-Methylmalonyl-CoA. ATP + Propanoyl-CoA + HCO3- <=> ADP + Orthophosphate + (S)-Methylmalonyl-CoA (R01859, EC 6.4.1.3). Catalysed by propionyl-CoA carboxylase alpha subunit: DENOEST_3298; propionyl-CoA carboxylase beta subunit: pccB (DENOEST_3297).
(2) (S)-Methylmalonyl-CoA <=> (R)-Methylmalonyl-CoA. (R)-Methylmalonyl-CoA <=> (S)-Methylmalonyl-CoA (R02765, EC 5.1.99.1). Catalysed by methylmalonyl-CoA/ethylmalonyl-CoA epimerase: DENOEST_1562.
(3) (R)-Methylmalonyl-CoA <=> Succinyl-CoA (R00833, EC 5.4.99.2). Catalysed by methylmalonyl-CoA mutase: yliK (DENOEST_3295).

[Assimilatory nitrate reduction, nitrate => ammonia (module M00531, complete in this genome)]
(1) Nitrate <=> Nitrite. Reaction R00798 (narG, narY, clrB, nasA, narV, napA, DENOEST_3469), as in step 1 of module M00529.
(2) Nitrite <=> Ammonia. Ammonia + 3 NAD+ + 2 H2O <=> Nitrite + 3 NADH + 3 H+ (R00787, EC 1.7.1.4). Catalysed by nitrite reductase [NAD(P)H] small subunit: nasE (DENOEST_0866); nitrite reductase [NAD(P)H] large subunit: nasD (DENOEST_0865). Alternatively: Ammonia + 3 NADP+ + 2 H2O <=> Nitrite + 3 NADPH + 3 H+ (R00789, EC 1.7.1.4). Catalysed by nitrite reductase [NAD(P)H] small subunit: nasE; nitrite reductase [NAD(P)H] large subunit: nasD.

[Pyruvate oxidation, pyruvate => acetyl-CoA (module M00307, complete in this genome)]
(1) Pyruvate + Thiamin diphosphate => 2-(alpha-Hydroxyethyl)thiamine diphosphate. Pyruvate + Thiamin diphosphate <=> 2-(alpha-Hydroxyethyl)thiamine diphosphate + CO2 (R00014, EC 1.2.4.1, 2.2.1.6). Catalysed by pyruvate dehydrogenase E1 component: aceE (DENOEST_1532); acetolactate synthase I/II/III large subunit: DENOEST_0640, DENOEST_0773, ilvI; acetolactate synthase I/III small subunit: ilvH.
(2) 2-(alpha-Hydroxyethyl)thiamine diphosphate + Enzyme N6-(lipoyl)lysine <=> [Dihydrolipoyllysine-residue acetyltransferase] S-acetyldihydrolipoyllysine + Thiamin diphosphate (R03270, EC 1.2.4.1). Catalysed by pyruvate dehydrogenase E1 component: aceE.
(3) [Dihydrolipoyllysine-residue acetyltransferase] S-acetyldihydrolipoyllysine => Acetyl-CoA + Enzyme N6-(dihydrolipoyl)lysine. Acetyl-CoA + Enzyme N6-(dihydrolipoyl)lysine <=> CoA + [Dihydrolipoyllysine-residue acetyltransferase] S-acetyldihydrolipoyllysine (R02569, EC 2.3.1.12). Catalysed by pyruvate dehydrogenase E2 component (dihydrolipoyllysine-residue acetyltransferase): pdhB (DENOEST_1533).
  Alternative to steps 1-3: Pyruvate <=> Acetyl-CoA. Pyruvate + CoA + NAD+ <=> Acetyl-CoA + CO2 + NADH + H+ (R00209, EC 1.2.1.104). Catalysed by pyruvate dehydrogenase E1 component: aceE; dihydrolipoyl dehydrogenase: lpd, odhL; pyruvate dehydrogenase E2 component (dihydrolipoyllysine-residue acetyltransferase): pdhB. Alternatively: 2 Reduced ferredoxin + Acetyl-CoA + CO2 + 2 H+ <=> 2 Oxidized ferredoxin + Pyruvate + CoA (R01196, EC 1.2.7.1, 1.2.7.11). Catalysed by pyruvate ferredoxin oxidoreductase alpha subunit: porA (DENOEST_1530); pyruvate ferredoxin oxidoreductase beta subunit: porB (DENOEST_1529); pyruvate ferredoxin oxidoreductase gamma subunit: porC (DENOEST_1531); 2-oxoglutarate/2-oxoacid ferredoxin oxidoreductase subunit alpha: korA; 2-oxoglutarate/2-oxoacid ferredoxin oxidoreductase subunit beta: DENOEST_3560.
(4) Enzyme N6-(dihydrolipoyl)lysine <=> Enzyme N6-(lipoyl)lysine. Reaction R07618 (lpd, odhL), as in step 6 of module M00009.

[Phosphatidylethanolamine (PE) biosynthesis, PA => PS => PE (module M00093, complete in this genome)]
(1) Phosphatidate <=> CDP-diacylglycerol. CTP + Phosphatidate <=> Diphosphate + CDP-diacylglycerol (R01799, EC 2.7.7.41). Catalysed by phosphatidate cytidylyltransferase: cdsA (DENOEST_0897).
(2) CDP-diacylglycerol <=> Phosphatidylserine. CDP-diacylglycerol + L-Serine <=> CMP + Phosphatidylserine (R01800, EC 2.7.8.8). Catalysed by CDP-diacylglycerol---serine O-phosphatidyltransferase: pssA (DENOEST_1463).
(3) Phosphatidylserine <=> Phosphatidylethanolamine. Phosphatidylserine <=> Phosphatidylethanolamine + CO2 (R02055, EC 4.1.1.65). Catalysed by phosphatidylserine decarboxylase: psd (DENOEST_1462).

[Arginine biosynthesis, ornithine => arginine (module M00844, complete in this genome)]
(1) Carbamoyl phosphate + L-Ornithine <=> L-Citrulline. Carbamoyl phosphate + L-Ornithine <=> Orthophosphate + L-Citrulline (R01398, EC 2.1.3.3). Catalysed by ornithine carbamoyltransferase: argF (DENOEST_0715).
(2) L-Citrulline + L-Aspartate <=> N-(L-Arginino)succinate. ATP + L-Citrulline + L-Aspartate <=> AMP + Diphosphate + N-(L-Arginino)succinate (R01954, EC 6.3.4.5). Catalysed by argininosuccinate synthase: argG (DENOEST_0716).
(3) N-(L-Arginino)succinate <=> L-Arginine + Fumarate. N-(L-Arginino)succinate <=> Fumarate + L-Arginine (R01086, EC 4.3.2.1). Catalysed by argininosuccinate lyase: argH (DENOEST_3067).

[GDP-Man biosynthesis, Fru-6P => GDP-Man (module M01000, complete in this genome)]
(1) D-Fructose 6-phosphate <=> D-Mannose 6-phosphate. D-Mannose 6-phosphate <=> D-Fructose 6-phosphate (R00772, EC 5.3.1.8). Catalysed by mannose-1-phosphate guanylyltransferase / mannose-6-phosphate isomerase: xanB (DENOEST_3925).
(2) D-Mannose 6-phosphate <=> D-Mannose 1-phosphate (R01818, EC 5.4.2.8). Catalysed by phosphomannomutase / phosphoglucomutase: pgm (DENOEST_2915).
(3) D-Mannose 1-phosphate <=> GDP-mannose. GTP + D-Mannose 1-phosphate <=> Diphosphate + GDP-mannose (R00885, EC 2.7.7.13). Catalysed by mannose-1-phosphate guanylyltransferase / mannose-6-phosphate isomerase: xanB.

[GDP-D-Rha biosynthesis, GDP-Man => GDP-D-Rha (module M01018, complete in this genome)]
(1) GDP-mannose <=> GDP-4-dehydro-6-deoxy-D-mannose. GDP-mannose <=> GDP-4-dehydro-6-deoxy-D-mannose + H2O (R00888, EC 4.2.1.47). Catalysed by GDPmannose 4,6-dehydratase: gmd (DENOEST_3931).
(2) GDP-4-dehydro-6-deoxy-D-mannose <=> GDP-6-deoxy-D-mannose. GDP-6-deoxy-D-mannose + NAD+ <=> GDP-4-dehydro-6-deoxy-D-mannose + NADH + H+ (R03397, EC 1.1.1.281). Catalysed by GDP-4-dehydro-6-deoxy-D-mannose reductase: rmd (DENOEST_3930). Alternatively: GDP-6-deoxy-D-mannose + NADP+ <=> GDP-4-dehydro-6-deoxy-D-mannose + NADPH + H+ (R03399, EC 1.1.1.281). Catalysed by GDP-4-dehydro-6-deoxy-D-mannose reductase: rmd.

[Cysteine biosynthesis, serine => cysteine (module M00021, complete in this genome)]
(1) L-Serine <=> O-Acetyl-L-serine. L-Serine + Acetyl-CoA <=> O-Acetyl-L-serine + CoA (R00586, EC 2.3.1.30). Catalysed by serine O-acetyltransferase: DENOEST_1541, DENOEST_3346.
(2) O-Acetyl-L-serine + Hydrogen sulfide <=> L-Cysteine. O-Acetyl-L-serine + Hydrogen sulfide <=> L-Cysteine + Acetate (R00897, EC 2.5.1.47). Catalysed by cysteine synthase: cysK (DENOEST_2615).

[Phosphate acetyltransferase-acetate kinase pathway, acetyl-CoA => acetate (module M00579, complete in this genome)]
(1) Acetyl-CoA <=> Acetyl phosphate. Acetyl-CoA + Orthophosphate <=> CoA + Acetyl phosphate (R00230, EC 2.3.1.8). Catalysed by phosphate acetyltransferase: DENOEST_2275.
(2) Acetyl phosphate <=> Acetate. ATP + Acetate <=> ADP + Acetyl phosphate (R00315, EC 2.7.2.1). Catalysed by acetate kinase: ackA (DENOEST_2276).

[CAM (Crassulacean acid metabolism), light (module M00169, complete in this genome)]
(1) (S)-Malate <=> Pyruvate + CO2. (S)-Malate + NADP+ <=> Pyruvate + CO2 + NADPH + H+ (R00216, EC 1.1.1.40). Catalysed by malate dehydrogenase (oxaloacetate-decarboxylating)(NADP+): maeB (DENOEST_0819), maeB (DENOEST_3597).
(2) Pyruvate <=> Phosphoenolpyruvate. ATP + Pyruvate + Orthophosphate <=> AMP + Phosphoenolpyruvate + Diphosphate (R00206, EC 2.7.9.1). Catalysed by pyruvate, orthophosphate dikinase: ppdK (DENOEST_1710).

[Proline degradation, proline => glutamate (module M00970, complete in this genome)]
(1) L-Proline <=> (S)-1-Pyrroline-5-carboxylate. L-Proline + Quinone <=> (S)-1-Pyrroline-5-carboxylate + Hydroquinone (R01253, EC 1.5.5.2). Catalysed by RHH-type transcriptional regulator, proline utilization regulon repressor / proline dehydrogenase / delta 1-pyrroline-5-carboxylate dehydrogenase: DENOEST_1024.
(2) (S)-1-Pyrroline-5-carboxylate <=> L-Glutamate 5-semialdehyde. L-Glutamate 5-semialdehyde <=> (S)-1-Pyrroline-5-carboxylate + H2O (R03314). Non-enzymatic.
(3) L-Glutamate 5-semialdehyde <=> L-Glutamate. L-Glutamate 5-semialdehyde + NADP+ + H2O <=> L-Glutamate + NADPH + H+ (R13148, EC 1.2.1.88). Catalysed by RHH-type transcriptional regulator, proline utilization regulon repressor / proline dehydrogenase / delta 1-pyrroline-5-carboxylate dehydrogenase: DENOEST_1024.

[UDP-GlcA/GalA biosynthesis, UDP-Glc => UDP-GlcA => UDP-GalA (module M00999, complete in this genome)]
(1) UDP-glucose <=> UDP-glucuronate. UDP-glucose + H2O + 2 NAD+ <=> UDP-glucuronate + 2 NADH + 2 H+ (R00286, EC 1.1.1.22). Catalysed by UDPglucose 6-dehydrogenase: udg (DENOEST_3043).
(2) UDP-glucuronate <=> UDP-D-galacturonate (R01385, EC 5.1.3.6). Catalysed by UDP-glucuronate 4-epimerase: DENOEST_0264.

[Reductive citrate cycle (Arnon-Buchanan cycle) (module M00173, partly present)]
(1) Acetyl-CoA <=> Pyruvate. Reaction R01196 (porA, porB, porC, korA, DENOEST_3560), as in the alternative to steps 1-3 of module M00307.
(2) Pyruvate <=> Phosphoenolpyruvate. ATP + Pyruvate + H2O <=> AMP + Phosphoenolpyruvate + Orthophosphate (R00199, EC 2.7.9.2). Catalysed by pyruvate, water dikinase: pps (DENOEST_1402). Alternatively: Reaction R00206 (ppdK), as in step 2 of module M00169.
(3) Phosphoenolpyruvate <=> Oxaloacetate. Orthophosphate + Oxaloacetate <=> H2O + Phosphoenolpyruvate + CO2 (R00345, EC 4.1.1.31). Catalysed by phosphoenolpyruvate carboxylase: ppc (DENOEST_0397).
  Alternative to steps 2-3: Pyruvate <=> Oxaloacetate. ATP + Pyruvate + HCO3- <=> ADP + Orthophosphate + Oxaloacetate (R00344, EC 6.4.1.1). Catalysed by pyruvate carboxylase: pyc (DENOEST_1261).
(4) Oxaloacetate <=> (S)-Malate. Reaction R00342 (mdh), as in step 10 of module M00009.
(5) (S)-Malate <=> Fumarate. Reaction R01082 (DENOEST_1470, fumC), as in step 9 of module M00009.
(6) Fumarate <=> Succinate. Reaction R02164 (sdhA, sdhB, DENOEST_2147, DENOEST_2146), as in step 8 of module M00009.
(7) Succinate <=> Succinyl-CoA. Reaction R00405 (sucD, sucC), as in step 7 of module M00009.
(8) Succinyl-CoA <=> 2-Oxoglutarate. Reaction R01197 (korA, DENOEST_3560), as in the alternative to steps 4-5 of module M00009.
